ecoli_k12-draft (kshitijtandon/fisabio-gapseq-workshop): L-lysine biosynthesis I
Organism: an organism or community that the file does not name
10 reactions and 13 genes.

- ATP + L-Aspartate <=> ADP + 4-Phospho-L-aspartate in the cytosol. ATP:L-aspartate 4-phosphotransferase (EC 2.7.2.4), encoded by NP_414543.1 or NP_418375.1.
- Phosphate + NADP + L-Aspartate4-semialdehyde <=> H+ + NADPH + 4-Phospho-L-aspartate in the cytosol. L-Aspartate-4-semialdehyde:NADP+ oxidoreductase (phosphorylating) (EC 1.2.1.11), encoded by NP_417891.1.
- Pyruvate + L-Aspartate4-semialdehyde => H2O + H+ + (2S,4S)-4-Hydroxy-2,3,4,5-tetrahydrodipicolinate in the cytosol. L-Aspartate-4-semialdehyde hydro-lyase (adding pyruvate and cyclizing) (EC 4.3.3.7, 4.2.1.52), encoded by NP_416973.1.
- H+ + NADH + (2S,4S)-4-Hydroxy-2,3,4,5-tetrahydrodipicolinate => H2O + NAD + tetrahydrodipicolinate in the cytosol. 2,3,4,5-Tetrahydrodipicolinate:NAD+ oxidoreductase (EC 1.17.1.8, 1.3.1.26), encoded by NP_414572.1.
- H2O + Succinyl-CoA + tetrahydrodipicolinate => CoA + N-Succinyl-L-2-amino-6-oxopimelate in the cytosol. Succinyl-CoA:2,3,4,5-tetrahydropyridine-2,6-dicarboxylate N-succinyltransferase (EC 2.3.1.117), encoded by NP_414708.1.
- 2-Oxoglutarate + N-Succinyl-L-2,6-diaminopimelate <=> L-Glutamate + N-Succinyl-L-2-amino-6-oxopimelate in the cytosol. N-Succinyl-L-2,6-diaminoheptanedioate:2-oxoglutarate amino-transferase (EC 2.6.1.17), encoded by NP_416262.1 or NP_417148.1 or NP_417544.5 or NP_417818.1.
- H+ + NADPH + (2S,4S)-4-Hydroxy-2,3,4,5-tetrahydrodipicolinate => H2O + NADP + tetrahydrodipicolinate in the cytosol. 2,3,4,5-Tetrahydrodipicolinate:NADP+ oxidoreductase (EC 1.17.1.8, 1.3.1.26), encoded by NP_414572.1.
- H2O + N-Succinyl-L-2,6-diaminopimelate => Succinate + LL-2,6-Diaminopimelate in the cytosol. N-Succinyl-LL-2,6-diaminoheptanedioate amidohydrolase (EC 3.5.1.18), encoded by NP_416967.1.
- LL-2,6-Diaminopimelate <=> meso-2,6-Diaminopimelate in the cytosol. LL-2,6-Diaminoheptanedioate 2-epimerase (EC 5.1.1.7), encoded by NP_418254.2.
- H+ + meso-2,6-Diaminopimelate => CO2 + L-Lysine in the cytosol. meso-2,6-diaminoheptanedioate carboxy-lyase (L-lysine-forming) (EC 4.1.1.20), encoded by NP_417315.1.